SRR9205911.asm1 (Gibbons-Lab/2021_microbiome_course_data): Glutamate metabolism
Organism: an organism or community that the file does not name
8 reactions and 10 genes.
The model file names no subsystems; reactions are grouped by the subsystem or pathway that their identifiers have in BiGG, VMH, KEGG or MetaCyc, so a group may be only a fragment of its pathway.

1. Glutaminase (GLUN), EC 1.4.1.13, 1.4.7.1, 3.5.1.2, 3.5.1.38, 4.3.3.6, 6.3.4.2, 6.3.5.2, 6.3.5.4, 6.3.5.5
   L-Glutamine + H2O => L-Glutamate + Ammonium  (cytosol)
   Genes: k141_0_49 or k141_1_10 or k141_1_11 or k141_43_152 or k141_9_29

2. Glutamate Decarboxylase (GLUDC), EC 4.1.1.15
   L-Glutamate + H+ => 4-Aminobutanoate + CO2  (cytosol)
   Genes: k141_43_114

3. Glutamate dehydrogenase  NAD (GLUDxi), EC 1.4.1.2, 1.4.1.3, 1.4.1.4
   L-Glutamate + H2O + Nicotinamide adenine dinucleotide <=> 2-Oxoglutarate + H+ + Nicotinamide adenine dinucleotide - reduced + Ammonium  (cytosol)
   Genes: k141_32_37

4. Glutamate dehydrogenase (NADP) (GLUDy), EC 1.4.1.13, 1.4.1.3, 1.4.1.4
   L-Glutamate + H2O + Nicotinamide adenine dinucleotide phosphate <=> 2-Oxoglutarate + H+ + Nicotinamide adenine dinucleotide phosphate - reduced + Ammonium  (cytosol)
   Genes: k141_0_49 or k141_1_179 or k141_32_37

5. Glutamate synthase  NADH2 (GLUSx), EC 1.4.1.14
   2-Oxoglutarate + L-Glutamine + H+ + Nicotinamide adenine dinucleotide - reduced => 2 L-Glutamate + Nicotinamide adenine dinucleotide  (cytosol)
   Genes: k141_0_49 or k141_1_124

6. Glutamate synthase (NADPH) (GLUSy), EC 1.4.1.13
   2-Oxoglutarate + L-Glutamine + H+ + Nicotinamide adenine dinucleotide phosphate - reduced => 2 L-Glutamate + Nicotinamide adenine dinucleotide phosphate  (cytosol)
   Genes: k141_0_49 or k141_1_124

7. Glutaminase (GLUNpp), EC 1.4.1.13, 1.4.7.1, 3.5.1.2, 3.5.1.38, 4.3.3.6, 6.3.4.2, 6.3.5.2, 6.3.5.4, 6.3.5.5
   L-Glutamine + H2O => L-Glutamate + Ammonium  (periplasm)
   Genes: k141_44_124

8. UDP N acetylglucosamine diphosphorylase (UDPACGLP), EC 2.7.7.23
   N-Acetyl-D-glucosamine 1-phosphate + H+ + UTP <=> Diphosphate + UDP-N-acetyl-D-galactosamine  (cytosol)